# Cardiolipin Biosynthesis CL(i-12:0/20:0/i-20:0/i-20:0) (SMP0711742)

Organism: Rattus norvegicus
Category: Metabolite Pathway / Metabolic
Propagated by homology from SMP0246149

## Description
Cardiolipin (CL) is an important component of the inner mitochondrial membrane where it constitutes about 20% of the total lipid composition. It is essential for the optimal function of numerous enzymes that are involved in mitochondrial energy metabolism (Wikipedia). Cardiolipin biosynthesis occurs mainly in the mitochondria, but there also exists an alternative synthesis route for CDP-diacylglycerol that takes place in the endoplasmic reticulum. This second route may supplement this pathway. All membrane-localized enzymes are coloured dark green in the image. First, dihydroxyacetone phosphate (or glycerone phosphate) from glycolysis is used by the cytosolic enzyme glycerol-3-phosphate dehydrogenase [NAD(+)] to synthesize sn-glycerol 3-phosphate. Second, the mitochondrial outer membrane enzyme glycerol-3-phosphate acyltransferase esterifies an acyl-group to the sn-1 position of sn-glycerol 3-phosphate to form 1-acyl-sn-glycerol 3-phosphate (lysophosphatidic acid or LPA). Third, the enzyme 1-acyl-sn-glycerol-3-phosphate acyltransferase converts LPA into phosphatidic acid (PA or 1,2-diacyl-sn-glycerol 3-phosphate) by esterifying an acyl-group to the sn-2 position of the glycerol backbone. PA is then transferred to the inner mitochondrial membrane to continue cardiolipin synthesis. Fourth, magnesium-dependent phosphatidate cytidylyltransferase catalyzes the conversion of PA into CDP-diacylglycerol. Fifth, CDP-diacylglycerol--glycerol-3-phosphate 3-phosphatidyltransferase synthesizes phosphatidylglycerophosphate (PGP). Sixth, phosphatidylglycerophosphatase and protein-tyrosine phosphatase dephosphorylates PGP to form phosphatidylglycerol (PG). Last, cardiolipin synthase catalyzes the synthesis of cardiolipin by transferring a phosphatidyl group from a second CDP-diacylglycerol to PG. It requires a divalent metal cation cofactor.

## References
PMID 15057822, PMID 22673903, PMID 15489334, PMID 15632090